Fatty Acid Metabolism in Pseudomonas putida KT2440
Subsystem of MD1_refined (SystemsBioinformatics/pub-data), a genome-scale metabolic model of Pseudomonas putida KT2440. It holds 36 reactions and 12 genes.

1. 3-hydroxyacyl-CoA dehydratase (3-hydroxybutanoyl-CoA), EC 4.2.1.150, 4.2.1.17, 4.2.1.55
   (S)-3-Hydroxybutanoyl-CoA <-> Crotonoyl-CoA + H2O  (cytosol)
   Genes: PP_2217 or PP_2136

2. Acyl-CoA dehydrogenase (butanoyl-CoA), EC 1.3.3.6, 1.3.8.1, 1.3.8.7, 1.3.99.-, 1.3.99.3
   Butanoyl-CoA + FAD <-> Crotonoyl-CoA + FADH2  (cytosol)
   Genes: PP_2216 or PP_1893

3. 3-hydroxyacyl-CoA dehydratase (3-hydroxyhexanoyl-CoA), EC 4.2.1.17, 4.2.1.74
   (S)-3-Hydroxyhexanoyl-CoA <-> H2O + Trans-Hex-2-enoyl-CoA  (cytosol)
   Genes: PP_2217 or PP_2136

4. Acyl-CoA dehydrogenase (hexanoyl-CoA), EC 1.3.99.3
   FAD + Hexanoyl-CoA (n-C6:0CoA) <-> FADH2 + Trans-Hex-2-enoyl-CoA  (cytosol)
   Genes: PP_2216 or PP_1893

5. 3-hydroxyacyl-CoA dehydratase (3-hydroxyoctanoyl-CoA), EC 4.2.1.17, 4.2.1.74
   (S)-3-Hydroxyoctanoyl-CoA <-> H2O + Trans-Oct-2-enoyl-CoA  (cytosol)
   Genes: PP_2136 or PP_2217

6. Acyl-CoA dehydrogenase (octanoyl-CoA), EC 1.3.3.6, 1.3.8.7, 1.3.8.8, 1.3.99.-, 1.3.99.3
   FAD + Octanoyl-CoA (n-C8:0CoA) <-> FADH2 + Trans-Oct-2-enoyl-CoA  (cytosol)
   Genes: PP_1893

7. 3-hydroxyacyl-CoA dehydratase (3-hydroxydecanoyl-CoA), EC 4.2.1.17, 4.2.1.74
   (S)-3-Hydroxydecanoyl-CoA <-> Trans-Dec-2-enoyl-CoA + H2O  (cytosol)
   Genes: PP_2136 or PP_2217

8. Acyl-CoA dehydrogenase (decanoyl-CoA), EC 1.3.99.3
   Decanoyl-CoA (n-C10:0CoA) + FAD <-> Trans-Dec-2-enoyl-CoA + FADH2  (cytosol)
   Genes: PP_1893

9. 3-hydroxyacyl-CoA dehydratase (3-hydroxydodecanoyl-CoA), EC 4.2.1.17, 4.2.1.74
   (S)-3-Hydroxydodecanoyl-CoA <-> Trans-Dodec-2-enoyl-CoA + H2O  (cytosol)
   Genes: PP_2217 or PP_2136

10. Acyl-CoA dehydrogenase (dodecanoyl-CoA), EC 1.3.3.6, 1.3.8.7, 1.3.8.8, 1.3.99.-, 1.3.99.3
   Dodecanoyl-CoA (n-C12:0CoA) + FAD <-> Trans-Dodec-2-enoyl-CoA + FADH2  (cytosol)
   Genes: PP_1893

11. 3-hydroxyacyl-CoA dehydratase (3-hydroxytetradecanoyl-CoA), EC 4.2.1.17, 4.2.1.74
   (S)-3-Hydroxytetradecanoyl-CoA <-> H2O + Trans-Tetradec-2-enoyl-CoA  (cytosol)
   Genes: PP_2217 or PP_2136

12. Acyl-CoA dehydrogenase (tetradecanoyl-CoA), EC 1.3.3.6, 1.3.8.7, 1.3.8.8, 1.3.8.9, 1.3.99.-, 1.3.99.3
   FAD + Tetradecanoyl-CoA (n-C14:0CoA) <-> FADH2 + Trans-Tetradec-2-enoyl-CoA  (cytosol)
   Genes: PP_1893

13. 3-hydroxyacyl-CoA dehydratase (3-hydroxyhexadecanoyl-CoA), EC 4.2.1.17, 4.2.1.74
   (S)-3-Hydroxyhexadecanoyl-CoA <-> H2O + Trans-Hexadec-2-enoyl-CoA  (cytosol)
   Genes: PP_2217 or PP_2136

14. Acyl-CoA dehydrogenase (hexadecanoyl-CoA), EC 1.3.3.6, 1.3.8.7, 1.3.8.8, 1.3.8.9, 1.3.99.-, 1.3.99.3
   FAD + Palmitoyl-CoA (n-C16:0CoA) <-> FADH2 + Trans-Hexadec-2-enoyl-CoA  (cytosol)
   Genes: PP_1893

15. Fatty-acid-CoA ligase (decanoate transport via vectoral Co-A coupling)
   ATP [cytosol] + CoA [cytosol] + Decanoate (n-C10:0) [periplasm] + H+ [periplasm] -> AMP [cytosol] + Decanoyl-CoA (n-C10:0CoA) [cytosol] + H+ [cytosol] + Diphosphate [cytosol]
   Genes: PP_4549 or PP_2213 or PP_4550

16. Fatty-acid-CoA ligase (dodecanoate transport via vectoral Co-A coupling)
   ATP [cytosol] + CoA [cytosol] + Dodecanoate (n-C12:0) [periplasm] + H+ [periplasm] -> AMP [cytosol] + Dodecanoyl-CoA (n-C12:0CoA) [cytosol] + H+ [cytosol] + Diphosphate [cytosol]
   Genes: PP_2213 or PP_4549 or PP_4550

17. Fatty-acid-CoA ligase (tetradecanoate transport via vectoral Co-A coupling)
   ATP [cytosol] + CoA [cytosol] + H+ [periplasm] + Tetradecanoate (n-C14:0) [periplasm] -> AMP [cytosol] + H+ [cytosol] + Diphosphate [cytosol] + Tetradecanoyl-CoA (n-C14:0CoA) [cytosol]
   Genes: PP_2213 or PP_4549 or PP_4550

18. Fatty-acid-CoA ligase (hexadecanoate transport via vectoral Co-A coupling)
   ATP [cytosol] + CoA [cytosol] + H+ [periplasm] + Hexadecanoate (n-C16:0) [periplasm] -> AMP [cytosol] + H+ [cytosol] + Palmitoyl-CoA (n-C16:0CoA) [cytosol] + Diphosphate [cytosol]
   Genes: PP_2213 or PP_4549 or PP_4550

19. Fatty-acid-CoA ligase (hexanoate transport via vectoral Co-A coupling)
   ATP [cytosol] + CoA [cytosol] + H+ [periplasm] + Hexanoate (n-C6:0) [periplasm] -> AMP [cytosol] + H+ [cytosol] + Hexanoyl-CoA (n-C6:0CoA) [cytosol] + Diphosphate [cytosol]
   Genes: PP_2213 or PP_4549 or PP_4550

20. Fatty-acid-CoA ligase (octanoate transport via vectoral Co-A coupling)
   ATP [cytosol] + CoA [cytosol] + H+ [periplasm] + Octanoate (n-C8:0) [periplasm] -> AMP [cytosol] + H+ [cytosol] + Octanoyl-CoA (n-C8:0CoA) [cytosol] + Diphosphate [cytosol]
   Genes: PP_2213 or PP_4549 or PP_4550

21. 3-hydroxyacyl-CoA dehydrogenase (acetoacetyl-CoA), EC 1.1.1.35
   (S)-3-Hydroxybutanoyl-CoA + NAD+ -> Acetoacetyl-CoA + H+ + NADH  (cytosol)
   Genes: PP_2136 or PP_2214

22. Acetyl-CoA C-acetyltransferase, EC 2.3.1.9
   2 Acetyl-CoA <-> Acetoacetyl-CoA + CoA  (cytosol)
   Genes: PP_2051

23. 3-ketoacyl-CoA thiolase, EC 2.3.1.9
   Acetoacetyl-CoA + CoA -> 2 Acetyl-CoA  (cytosol)
   Genes: PP_2137 or PP_2215

24. 3-hydroxyacyl-CoA dehydrogenase (3-oxohexanoyl-CoA), EC 1.1.1.211, 1.1.1.35
   (S)-3-Hydroxyhexanoyl-CoA + NAD+ -> 3-Oxohexanoyl-CoA + H+ + NADH  (cytosol)
   Genes: PP_2136 or PP_2214

25. Acetyl-CoA C-acyltransferase (butanoyl-CoA) (r), EC 2.3.1.16, 2.3.1.9
   3-Oxohexanoyl-CoA + CoA -> Acetyl-CoA + Butanoyl-CoA  (cytosol)
   Genes: PP_2137 or PP_2215

26. 3-hydroxyacyl-CoA dehydrogenase (3-oxooctanoyl-CoA), EC 1.1.1.211, 1.1.1.35
   (S)-3-Hydroxyoctanoyl-CoA + NAD+ -> 3-Oxooctanoyl-CoA + H+ + NADH  (cytosol)
   Genes: PP_2136 or PP_2214

27. Acetyl-CoA C-acyltransferase (hexanoyl-CoA) (r), EC 2.3.1.9
   3-Oxooctanoyl-CoA + CoA -> Acetyl-CoA + Hexanoyl-CoA (n-C6:0CoA)  (cytosol)
   Genes: PP_2137

28. 3-hydroxyacyl-CoA dehydrogenase (3-oxodecanoyl-CoA), EC 1.1.1.211, 1.1.1.35
   (S)-3-Hydroxydecanoyl-CoA + NAD+ -> 3-Oxodecanoyl-CoA + H+ + NADH  (cytosol)
   Genes: PP_2136 or PP_2214

29. Acetyl-CoA C-acyltransferase (octanoyl-CoA) (r), EC 2.3.1.16, 2.3.1.9
   3-Oxodecanoyl-CoA + CoA -> Acetyl-CoA + Octanoyl-CoA (n-C8:0CoA)  (cytosol)
   Genes: PP_2137

30. 3-hydroxyacyl-CoA dehydrogenase (3-oxododecanoyl-CoA), EC 1.1.1.211, 1.1.1.35
   (S)-3-Hydroxydodecanoyl-CoA + NAD+ -> 3-Oxododecanoyl-CoA + H+ + NADH  (cytosol)
   Genes: PP_2136 or PP_2214

31. Acetyl-CoA C-acyltransferase (decanoyl-CoA) (r), EC 2.3.1.9
   3-Oxododecanoyl-CoA + CoA -> Acetyl-CoA + Decanoyl-CoA (n-C10:0CoA)  (cytosol)
   Genes: PP_2137

32. 3-hydroxyacyl-CoA dehydrogenase (3-oxotetradecanoyl-CoA), EC 1.1.1.211, 1.1.1.35
   (S)-3-Hydroxytetradecanoyl-CoA + NAD+ -> 3-Oxotetradecanoyl-CoA + H+ + NADH  (cytosol)
   Genes: PP_2136 or PP_2214

33. Acetyl-CoA C-acyltransferase (dodecanoyl-CoA) (r), EC 2.3.1.16, 2.3.1.9
   3-Oxotetradecanoyl-CoA + CoA -> Acetyl-CoA + Dodecanoyl-CoA (n-C12:0CoA)  (cytosol)
   Genes: PP_2137

34. 3-hydroxyacyl-CoA dehydrogenase (3-oxohexadecanoyl-CoA), EC 1.1.1.211, 1.1.1.35
   (S)-3-Hydroxyhexadecanoyl-CoA + NAD+ -> 3-Oxohexadecanoyl-CoA + H+ + NADH  (cytosol)
   Genes: PP_2136 or PP_2214

35. Acetyl-CoA C-acyltransferase (tetradecanoyl-CoA) (r), EC 2.3.1.155, 2.3.1.16, 2.3.1.9
   3-Oxohexadecanoyl-CoA + CoA -> Acetyl-CoA + Tetradecanoyl-CoA (n-C14:0CoA)  (cytosol)
   Genes: PP_2137

36. RNADRr, EC 1.18.1.1, 1.18.1.4
   NADH + Oxidized rubredoxin <-> H+ + NAD+ + Reduced rubredoxin  (cytosol)
   Genes: PP_5314